Murein Recycling in Bartonella bacilliformis Ver097
Subsystem of EMBL GEMs Bartonella bacilliformis Ver097, a genome-scale metabolic model of Bartonella bacilliformis Ver097. It holds 7 reactions and 3 genes.
The model file names no subsystems; reactions are grouped by the subsystem or pathway that their identifiers have in BiGG, VMH, KEGG or MetaCyc, so a group may be only a fragment of its pathway.

reaction | equation | compartment | EC | gene rule | PMID
MLTGY1pp: Murein lytic transglycosylase (murein4p4p) (periplasm) | Two linked disacharide tetrapeptide murein units (uncrosslinked, middle of chain) -> 2 N-Acetyl-D-glucosamine(anhydrous)N-Acetylmuramyl-tetrapeptide | periplasm | - | WP_041849228.1 or WP_041849338.1 | -
AGM4PApp: N-Acetyl-D-glucosamine(anhydrous)N-Acetylmuramyl-tetrapeptide amidase (periplasm) | N-Acetyl-D-glucosamine(anhydrous)N-Acetylmuramyl-tetrapeptide + H2O -> L-alanine-D-glutamate-meso-2,6-diaminoheptanedioate-D-alanine + N-Acetyl-D-glucosamine(anhydrous)N-Acetylmuramic acid | periplasm | - | WP_041849618.1 | -
4PCPpp: Tetrapeptide L,D-carboxypeptidase (periplasm) | L-alanine-D-glutamate-meso-2,6-diaminoheptanedioate-D-alanine + H2O -> L-alanine-D-glutamate-meso-2,6-diaminoheptanedioate + D-Alanine | periplasm | - | - | -
AGM4PCPpp: N-Acetyl-D-glucosamine(anhydrous)N-Acetylmuramyl-tetrapeptide L,D-carboxypeptidase (periplasmic) | N-Acetyl-D-glucosamine(anhydrous)N-Acetylmuramyl-tetrapeptide + H2O -> D-Alanine + N-Acetyl-D-glucosamine(anhydrous)N-Acetylmuramyl-tripeptide | periplasm | - | - | -
AGM3PApp: N-Acetyl-D-glucosamine(anhydrous)N-Acetylmuramyl-tripeptide amidase (periplasm) | N-Acetyl-D-glucosamine(anhydrous)N-Acetylmuramyl-tripeptide + H2O -> L-alanine-D-glutamate-meso-2,6-diaminoheptanedioate + N-Acetyl-D-glucosamine(anhydrous)N-Acetylmuramic acid | periplasm | - | WP_041849618.1 | -
MLTGY2pp: Murein lytic transglycosylase (murein4p3p) (periplasm) | Two linked disacharide tetrapeptide and tripeptide murein units (uncrosslinked, middle of chain) -> N-Acetyl-D-glucosamine(anhydrous)N-Acetylmuramyl-tripeptide + N-Acetyl-D-glucosamine(anhydrous)N-Acetylmuramyl-tetrapeptide | periplasm | - | WP_041849228.1 or WP_041849338.1 | -
MLTGY3pp: Murein lytic transglycosylase (murein3p3p) (periplasm) | Two linked disacharide tripeptide murein units (uncrosslinked, middle of chain) -> 2 N-Acetyl-D-glucosamine(anhydrous)N-Acetylmuramyl-tripeptide | periplasm | - | WP_041849228.1 or WP_041849338.1 | -